De Novo Triacylglycerol Biosynthesis TG(18:3(6Z,9Z,12Z)/22:5(4Z,7Z,10Z,13Z,16Z)/18:3(9Z,12Z,15Z)) (SMP0156986)

Organism: Bos taurus
Category: Metabolite Pathway / Metabolic
Propagated by homology from SMP0024649

Description:
A triglyceride (TG, triacylglycerol, TAG, or triacylglyceride) is an ester derived from glycerol and three fatty acids. Triglycerides are the main constituents of body fat in humans and other animals, as well as vegetable fat. They are also present in the blood to enable the bidirectional transference of adipose fat and blood glucose from the liver, and are a major component of human skin oils. (Wikipedia) De novo biosynthesis of triglycerides is also known as the phosphatidic acid pathway, and it is mainly associated with the liver and adipose tissue. All membrane-localized enzymes are coloured dark green in the image. First, dihydroxyacetone phosphate (or glycerone phosphate) from glycolysis is used by the cytosolic enzyme glycerol-3-phosphate dehydrogenase [NAD(+)] to synthesize sn-glycerol 3-phosphate. Second, the mitochondrial outer membrane enzyme glycerol-3-phosphate acyltransferase esterifies an acyl-group to the sn-1 position of sn-glycerol 3-phosphate to form 1-acyl-sn-glycerol 3-phosphate (lysophosphatidic acid or LPA). The next three steps are localized to the endoplasmic reticulum membrane. The enzyme 1-acyl-sn-glycerol-3-phosphate acyltransferase converts LPA into phosphatidic acid (1,2-diacyl-sn-glycerol 3-phosphate) by esterifying an acyl-group to the sn-2 position of the glycerol backbone. Next, magnesium-dependent phosphatidate phosphatase catalyzes the conversion of phosphatidic acid into diacylglycerol. Last, the enzyme diacylglycerol O-acyltransferase synthesizes triacylglycerol from diacylglycerol and a fatty acyl-CoA.

Reactions among these elements:
1. Dihydroxyacetone phosphate + NADH => Glycerol 3-phosphate + NAD; enzyme: Glycerol-3-phosphate dehydrogenase [NAD(+)], cytoplasmic (GPD1)
2. γ-Linolenoyl-CoA + Glycerol 3-phosphate => Coenzyme A + LysoPA(18:3(6Z,9Z,12Z)/0:0); enzyme: Glycerol-3-phosphate acyltransferase (GNPAT)
3. LysoPA(18:3(6Z,9Z,12Z)/0:0) + Osbondoyl-CoA => Coenzyme A + PA(18:3(6Z,9Z,12Z)/22:5(4Z,7Z,10Z,13Z,16Z)); enzyme: 1-Acyl-sn-glycerol-3-phosphate acyltransferase (AGPAT1)
4. PA(18:3(6Z,9Z,12Z)/22:5(4Z,7Z,10Z,13Z,16Z)) + Water => DG(18:3(6Z,9Z,12Z)/22:5(4Z,7Z,10Z,13Z,16Z)/0:0) + Phosphate; enzyme: Phosphatidate phosphatase
5. DG(18:3(6Z,9Z,12Z)/22:5(4Z,7Z,10Z,13Z,16Z)/0:0) + α-Linolenoyl-CoA => TG(18:3(6Z,9Z,12Z)/22:5(4Z,7Z,10Z,13Z,16Z)/18:3(9Z,12Z,15Z)) + Coenzyme A; enzyme: Diacylglycerol O-acyltransferase

Proteins:
Glycerol-3-phosphate dehydrogenase [NAD(+)], cytoplasmic (GPD1, Q5EA88)

Metabolites:
Coenzyme A; DG(18:3(6Z,9Z,12Z)/22:5(4Z,7Z,10Z,13Z,16Z)/0:0); Dihydroxyacetone phosphate; Glycerol 3-phosphate; Hydrogen Ion; LysoPA(18:3(6Z,9Z,12Z)/0:0); NAD; NADH; Osbondoyl-CoA; PA(18:3(6Z,9Z,12Z)/22:5(4Z,7Z,10Z,13Z,16Z)); Phosphate; TG(18:3(6Z,9Z,12Z)/22:5(4Z,7Z,10Z,13Z,16Z)/18:3(9Z,12Z,15Z)); Water; α-Linolenoyl-CoA; γ-Linolenoyl-CoA

References:
PMID 16305752, PMID 16276094, PMID 11860120, PMID 19393038, PMID 11827942, PMID 12077321